One subsystem of model_spneumoniaeR6 (BioSystemsUM/BioISO), a genome-scale metabolic model of an organism or community that the file does not name: 14 reactions and 17 genes.

1. Stachyose+H2O=>Raffinose+D-Galactose, EC 3.2.1.22
   H2O + Stachyose => D-Galactose + Raffinose  (cytoplasmic)
   Genes: aga

2. ATP+D-Galactose=>ADP+alpha-D-Galactose1-phosphate, EC 2.7.1.6
   ATP + D-Galactose => alpha-D-Galactose 1-phosphate + ADP  (cytoplasmic)
   Genes: galK

3. UDP-glucose+alpha-D-Galactose1-phosphate<=>D-Glucose1-phosphate+UDP-alpha-D-galactose, EC 2.7.7.12
   UDP-glucose + alpha-D-Galactose 1-phosphate <=> UDP-alpha-D-galactose + D-Glucose 1-phosphate  (cytoplasmic)
   Genes: galT or galT

4. 2UDP-alpha-D-galactose+H2O=>Galactan+2UDP+2H+
   2 UDP-alpha-D-galactose + H2O => 2 H+ + Galactan + 2 UDP  (cytoplasmic)

5. Galactan+H2O+2H+=>2D-Galactose, EC 3.2.1.23
   H2O + 2 H+ + Galactan => 2 D-Galactose  (cytoplasmic)
   Genes: bgaC or bgaA

6. UDP-glucose<=>UDP-alpha-D-galactose, EC 5.1.3.2
   UDP-glucose <=> UDP-alpha-D-galactose  (cytoplasmic)
   Genes: galE or galE

7. D-Glucose1-phosphate<=>alpha-D-Glucose6-phosphate, EC 5.4.2.2
   D-Glucose 1-phosphate <=> alpha-D-Glucose 6-phosphate  (cytoplasmic)
   Genes: pgm

8. UTP+D-Glucose1-phosphate=>Diphosphate+UDP-glucose, EC 2.7.7.9
   D-Glucose 1-phosphate + UTP => UDP-glucose + Diphosphate  (cytoplasmic)
   Genes: galU

9. Lactose+H2O=>alpha-D-Glucose+D-Galactose, EC 3.2.1.108, 3.2.1.23
   H2O + Lactose => alpha-D-Glucose + D-Galactose  (cytoplasmic)
   Genes: bgaC or bgaA

10. ATP+alpha-D-Glucose=>ADP+alpha-D-Glucose6-phosphate, EC 2.7.1.1, 2.7.1.2
   alpha-D-Glucose + ATP => alpha-D-Glucose 6-phosphate + ADP  (cytoplasmic)
   Genes: glcK

11. Lactose6-phosphate+H2O=>beta-D-Glucose+D-Galactose6-phosphate, EC 3.2.1.85
   H2O + Lactose 6-phosphate => beta-D-Glucose + D-Galactose 6-phosphate  (cytoplasmic)
   Genes: lacG or lacG

12. D-Galactose6-phosphate=>D-Tagatose6-phosphate, EC 5.3.1.26
   D-Galactose 6-phosphate => D-Tagatose 6-phosphate  (cytoplasmic)
   Genes: lacB or lacA

13. D-Tagatose6-phosphate+ATP=>D-Tagatose1,6-bisphosphate+ADP, EC 2.7.1.11, 2.7.1.144, 2.7.1.56
   ATP + D-Tagatose 6-phosphate => ADP + D-Tagatose 1,6-bisphosphate  (cytoplasmic)
   Genes: fruB or fruB or pfkA or lacC or lacC

14. D-Tagatose1,6-bisphosphate=>Glyceronephosphate+D-Glyceraldehyde3-phosphate, EC 4.1.2.40
   D-Tagatose 1,6-bisphosphate => D-Glyceraldehyde 3-phosphate + Glycerone phosphate  (cytoplasmic)
   Genes: lacD or IS1167

Subsystem: Galactose metabolism